AGORA2 Escherichia coli DEC12D: Nitrogen metabolism
Organism: Escherichia coli DEC12D
7 reactions and 6 genes.

1. carbamate hydro-lyase, EC 4.2.1.104
   Cyanate + Water => Carbamate  (cytosol)
   Genes: BC90_RS23150 or WP_000616241.1

2. carbamate hydro-lyase, EC 4.2.1.104
   Carbamate + 2 proton <=> Carbon dioxide + Ammonium  (cytosol)
   Genes: BC90_RS23150 or WP_000616241.1

3. Cyanate C-N-lyase
   Cyanate + proton + Bicarbonate <=> Carbamate + Carbon dioxide  (cytosol)
   Genes: BC90_RS23150 or WP_000616241.1

4. NADH:hydroxylamine oxidoreductase
   Water + Nicotinamide adenine dinucleotide + Ammonium <=> 2 proton + Hydroxylamine + Nicotinamide adenine dinucleotide - reduced  (cytosol)
   Genes: BC90_RS19855 or WP_000458806.1

5. nitric oxide dioxygenase, EC 1.14.12.17
   Nicotinamide adenine dinucleotide - reduced + 2 Nitric oxide + 2 O2 => proton + Nicotinamide adenine dinucleotide + 2 Nitrate  (cytosol)
   Genes: 868194.3.3336_88.peg

6. nitric oxide dioxygenase, EC 1.14.12.17
   Nicotinamide adenine dinucleotide phosphate - reduced + 2 Nitric oxide + 2 O2 => proton + Nicotinamide adenine dinucleotide phosphate + 2 Nitrate  (cytosol)
   Genes: 868194.3.3336_88.peg

7. Ureidoglycolate hydrolase, EC 3.5.3.19
   Water + 2 proton + (-)-Ureidoglycolate => Carbon dioxide + glyoxylate + 2 Ammonium  (cytosol)
   Genes: BC90_RS22275